Phenylalanine, tyrosine and tryptophan biosynthesis in Pseudomonas aeruginosa
Subsystem of Pseudomonas_aeruginosa_BLD18_SEED_model (liaochen1988/Source_code_for_Pseudomonas_Metabolomics_Paper), a genome-scale metabolic model of Pseudomonas aeruginosa. It holds 20 reactions and 27 genes.
The model file names no subsystems; reactions are grouped by the subsystem or pathway that their identifiers have in BiGG, VMH, KEGG or MetaCyc, so a group may be only a fragment of its pathway.

- ATP + Shikimate <=> ADP + H+ + 3-phosphoshikimate in the cytosol_0. ATP:shikimate 3-phosphotransferase (EC 2.7.1.71), encoded by fig|287.6643.peg.5970.
- 3-phosphoshikimate + Phosphoenolpyruvate => 5-O--1-Carboxyvinyl-3-phosphoshikimate + Phosphate in the cytosol_0. Phosphoenolpyruvate 3 phosphoshikimate 5 O 1 carboxyvinyl transferase (EC 2.5.1.19), encoded by unknown gene.
- 5-O--1-Carboxyvinyl-3-phosphoshikimate => Phosphate + Chorismate in the cytosol_0. 5 O 1 Carboxyvinyl 3 phosphoshikimate phosphate lyase chorismate forming (EC 4.2.3.5), encoded by fig|287.6643.peg.4059.
- L-Glutamine + Chorismate => Pyruvate + L-Glutamate + H+ + Anthranilate in the cytosol_0. Chorismate pyruvate-lyase (amino-accepting) (EC 4.1.3.27), encoded by (fig|287.6643.peg.683 and fig|287.6643.peg.720) or fig|287.6643.peg.4984.
- Anthranilate + PRPP => PPi + H+ + N-5-phosphoribosyl-anthranilate in the cytosol_0. N 5 Phospho D ribosylanthranilate pyrophosphate phosphoribosyl transferase (EC 2.4.2.18), encoded by fig|287.6643.peg.721.
- N-5-phosphoribosyl-anthranilate <=> 1-(2-carboxyphenylamino)-1-deoxyribulose 5-phosphate in the cytosol_0. N-(5-Phospho-beta-D-ribosyl)anthranilate ketol-isomerase (EC 5.3.1.24), encoded by fig|287.6643.peg.1993.
- H+ + 1-(2-carboxyphenylamino)-1-deoxyribulose 5-phosphate => H2O + CO2 + Indoleglycerol phosphate in the cytosol_0. 1 2 Carboxyphenylamino 1 deoxy D ribulose 5 phosphate carboxy lyasecyclizing (EC 4.1.1.48), encoded by fig|287.6643.peg.722.
- Indoleglycerol phosphate <=> Glyceraldehyde3-phosphate + indol in the cytosol_0. 1S 2R 1 C indol 3 ylglycerol 3 phosphate D glyceraldehyde 3 phosphate lyase (EC 4.1.2.8, 4.2.1.20), encoded by (fig|287.6643.peg.36 and fig|287.6643.peg.37) or fig|287.6643.peg.6252.
- L-Serine + indol => H2O + L-Tryptophan in the cytosol_0. L serine hydro lyase adding indole L tryptophan forming (EC 4.2.1.122, 4.2.1.20), encoded by (fig|287.6643.peg.36 and fig|287.6643.peg.37) or fig|287.6643.peg.6252.
- Chorismate => Prephenate in the cytosol_0. Chorismate pyruvatemutase (EC 5.4.99.5), encoded by fig|287.6643.peg.6191.
- NAD + Prephenate => NADH + CO2 + p-hydroxyphenylpyruvate in the cytosol_0. Prephenate:NAD+ oxidoreductase(decarboxylating) (EC 1.3.1.12), encoded by fig|287.6643.peg.1949.
- NADP + Prephenate => NADPH + CO2 + p-hydroxyphenylpyruvate in the cytosol_0. Prephenate:NADP+ oxidoreductase(decarboxylating) (EC 1.3.1.13), encoded by fig|287.6643.peg.1949.
- H+ + Prephenate => H2O + CO2 + Phenylpyruvate in the cytosol_0. prephenate hydro lyase decarboxylating phenylpyruvate forming (EC 4.2.1.51, 4.2.1.91), encoded by fig|287.6643.peg.1947 or fig|287.6643.peg.1619.
- Oxaloacetate + Pretyrosine <=> L-Aspartate + Prephenate in the cytosol_0. L arogenate 2 oxoglutarate aminotransferase (EC 2.6.1.57, 2.6.1.78), encoded by fig|287.6643.peg.1967 or fig|287.6643.peg.3006 or fig|287.6643.peg.1948 or fig|287.6643.peg.4881.
- NH3 + Chorismate => H2O + Pyruvate + H+ + Anthranilate in the cytosol_0. chorismate pyruvate lyase amino accepting anthranilate forming (EC 4.1.3.27), encoded by (fig|287.6643.peg.720 and fig|287.6643.peg.683) or fig|287.6643.peg.4984.
- NADP + Shikimate <=> NADPH + H+ + 3-Dehydroshikimate in the cytosol_0. Shikimate NADP 3 oxidoreductase (EC 1.1.1.25, 1.1.1.282), encoded by fig|287.6643.peg.25 or fig|287.6643.peg.268.
- H+ + Pretyrosine => H2O + CO2 + L-Phenylalanine in the cytosol_0. L arogenate hydro lyase decarboxylating L phenylalanine forming (EC 4.2.1.51, 4.2.1.91), encoded by fig|287.6643.peg.1619.
- H2O + Phosphoenolpyruvate + D-Erythrose4-phosphate => Phosphate + DAHP in the cytosol_0. Phosphoenolpyruvate D erythrose 4 phosphate C 1 carboxyvinyltransferase phosphate hydrolysing 2 carboxy 2 oxoethyl forming (EC 2.5.1.54, 4.1.2.15), encoded by (fig|287.6643.peg.2217 or fig|287.6643.peg.3987) and unknown gene and fig|287.6643.peg.2321.
- DAHP => Phosphate + 5-Dehydroquinate in the cytosol_0. 2 Dehydro 3 deoxy D arabino heptonate 7 phosphate phosphate lyase cyclyzing (EC 4.2.3.4), encoded by fig|287.6643.peg.5969.
- 5-Dehydroquinate => H2O + 3-Dehydroshikimate in the cytosol_0. 3-Dehydroquinate hydro-lyase (EC 4.2.1.10), encoded by fig|287.6643.peg.5765 or fig|287.6643.peg.269.